One subsystem of GCA_002925905.1 (dienerlab/2026_strain_course), a genome-scale metabolic model of an organism or community that the file does not name: 8 reactions and 8 genes.

1. glycerol-3-phosphate dehydrogenase (menaquinone 7), EC 1.1.5.3
   Glycerol-3-phosphate + Menaquinone 7 → Glycerone-phosphate + mql7  (cytosol)
   Genes: PRDB01000009_1_131 and PRDB01000009_1_132 and PRDB01000009_1_133

2. sn-glycerol 3-phosphate:ubiquinone-8 oxidoreductase, EC 1.1.5.3
   Glycerol-3-phosphate + Ubiquinone-8 → Glycerone-phosphate + Ubiquinol-8  (cytosol)
   Genes: PRDB01000009_1_131 and PRDB01000009_1_132 and PRDB01000009_1_133

3. glycerol-3-phosphate dehydrogenase (menaquinone-8), EC 1.1.5.3
   Glycerol-3-phosphate + Menaquinone 8 → Glycerone-phosphate + Menaquinol 8  (cytosol)
   Genes: PRDB01000009_1_131 and PRDB01000009_1_132 and PRDB01000009_1_133

4. anaerobic glycerol-3-phosphate dehydrogenase, EC 1.1.5.3
   Glycerol-3-phosphate + 2-Demethylmenaquinone 8 → Glycerone-phosphate + 2-Demethylmenaquinol 8  (cytosol)
   Genes: PRDB01000009_1_131 and PRDB01000009_1_132 and PRDB01000009_1_133

5. glycerol-3-phosphate dehydrogenase (methylmenaquinone 7), EC 1.1.5.3
   Glycerol-3-phosphate + methylmenaquinone 7 → Glycerone-phosphate + methymenaquinol 7  (cytosol)
   Genes: PRDB01000009_1_131 and PRDB01000009_1_132 and PRDB01000009_1_133

6. sn-glycerol 3-phosphate:ubiquinone oxidoreductase, EC 1.1.5.3
   Glycerol-3-phosphate + Q → Glycerone-phosphate + QH2  (cytosol)
   Genes: PRDB01000009_1_131 and PRDB01000009_1_132 and PRDB01000009_1_133

7. sn-glycerol 3-phosphate:quinone oxidoreductase, EC 1.1.5.3
   Glycerol-3-phosphate + Chinone → Glycerone-phosphate + Quinol  (cytosol)
   Genes: PRDB01000009_1_131 and PRDB01000009_1_132 and PRDB01000009_1_133

8. ubiquinol oxidase (H+-transporting), EC 7.1.1.3
   5 H+ [cytosol] + O2 [cytosol] + 2 Ubiquinol-8 [cytosol] → 2 H2O [cytosol] + 5 H+ [extracellular space] + 2 Ubiquinone-8 [cytosol]
   Genes: (PRDB01000006_1_35 or PRDB01000007_1_62 or PRDB01000008_1_11 or PRDB01000010_1_87) and PRDB01000008_1_10

Genes: PRDB01000009_1_131, PRDB01000009_1_132, PRDB01000009_1_133, PRDB01000006_1_35, PRDB01000007_1_62, PRDB01000008_1_11, PRDB01000010_1_87, PRDB01000008_1_10

Subsystem: glycerol-3-phosphate to cytochrome bo oxidase electron transfer